One subsystem of Path2Models BMID000000140720, a genome-scale metabolic model of Mycobacterium bovis (strain BCG / Pasteur 1173P2): 2 reactions and 2 genes.
The model assigns no subsystems; reactions are grouped by the KEGG pathway of their KEGG reaction, so a group may be only a fragment of its pathway. Arrows are two-way because the pipeline did not curate directions.

- NH4(+) + hydrogen peroxide + (7R)-7-(5-carboxy-5-oxopentanamido)cephalosporanate(2-) <-> cephalosporin C(1-) + H2O + dioxygen in the intracellular. cephalosporin C:oxygen oxidoreductase (deaminating) (EC 1.4.3.3), encoded by BCG_1944c.
- H2O + penicillin <-> penicilloic acid in the intracellular. Penicillin hydrolase (EC 3.5.2.6), encoded by BCG_2087c.

Genes: BCG_1944c, BCG_2087c

Subsystem: Penicillin and cephalosporin biosynthesis